One subsystem of lane821s003036_shovill (franciscozorrilla/soil_auxo), a genome-scale metabolic model of an organism or community that the file does not name: 39 reactions and 10 genes.
The model file names no subsystems; reactions are grouped by the subsystem or pathway that their identifiers have in BiGG, VMH, KEGG or MetaCyc, so a group may be only a fragment of its pathway.

reaction | equation | compartment | EC | gene rule | PMID
D-alanine-D-alanine ligase (reversible) | 2 D-Alanine + ATP <=> ADP + D-Alanyl-D-alanine + H+ + Phosphate | cytosol | 6.3.2.4 | contig00003_643 | -
UDP-N-acetylmuramoyl-L-alanyl-D-glutamyl-meso-2,6-diaminopimeloyl-D-alanyl-D-alanine synthetase | D-Alanyl-D-alanine + ATP + UDP-N-acetylmuramoyl-L-alanyl-D-gamma-glutamyl-meso-2,6-diaminopimelate => ADP + H+ + Phosphate + UDP-N-acetylmuramoyl-L-alanyl-D-glutamyl-meso-2,6-diaminopimeloyl-D-alanyl-D-alanine | cytosol | 6.3.2.10 | - | -
Phospho-N-acetylmuramoyl-pentapeptide-transferase (meso-2,6-diaminopimelate) | Undecaprenyl phosphate + UDP-N-acetylmuramoyl-L-alanyl-D-glutamyl-meso-2,6-diaminopimeloyl-D-alanyl-D-alanine => Undecaprenyl-diphospho-N-acetylmuramoyl-L-alanyl-D-glutamyl-meso-2,6-diaminopimeloyl-D-alanyl-D-alanine + UMP | cytosol | 2.7.8.13 | - | -
UDP-N-acetylglucosamine-N-acetylmuramyl-(pentapeptide)pyrophosphoryl-undecaprenol N-acetylglucosamine transferase | UDP-N-acetyl-D-glucosamine + Undecaprenyl-diphospho-N-acetylmuramoyl-L-alanyl-D-glutamyl-meso-2,6-diaminopimeloyl-D-alanyl-D-alanine => H+ + Undecaprenyl-diphospho-N-acetylmuramoyl-(N-acetylglucosamine)-L-ala-D-glu-meso-2,6-diaminopimeloyl-D-ala-D-ala + UDP | cytosol | 2.4.1.227 | - | -
Fatty-acid-CoA ligase (decanoate transport via vectoral Co-A coupling) | ATP [cytosol] + Coenzyme A [cytosol] + Decanoate (n-C10:0) [periplasm] + H+ [periplasm] => AMP [cytosol] + Decanoyl-CoA (n-C10:0CoA) [cytosol] + H+ [cytosol] + Diphosphate [cytosol] | several | - | contig00003_104 or contig00003_574 | -
Fatty-acid-CoA thioesterase (decanoate) | Decanoyl-CoA (n-C10:0CoA) + H2O => Coenzyme A + Decanoate (n-C10:0) + H+ | cytosol | 3.1.2.2 | contig00003_538 | -
Fatty-acid-CoA ligase (dodecanoate transport via vectoral Co-A coupling) | ATP [cytosol] + Coenzyme A [cytosol] + Dodecanoate (n-C12:0) [periplasm] + H+ [periplasm] => AMP [cytosol] + Dodecanoyl-CoA (n-C12:0CoA) [cytosol] + H+ [cytosol] + Diphosphate [cytosol] | several | - | contig00003_104 or contig00003_574 | -
Fatty-acid-CoA thioesterase (dodecanoate) | Dodecanoyl-CoA (n-C12:0CoA) + H2O => Coenzyme A + Dodecanoate (n-C12:0) + H+ | cytosol | 3.1.2.2 | contig00003_538 | -
Acyl-[acyl-carrier-protein] synthetase  (n-C12:0) | Acyl carrier protein + ATP + Dodecanoate (n-C12:0) => AMP + Dodecanoyl-ACP (n-C12:0ACP) + Diphosphate | cytosol | 6.2.1. | - | -
Fatty-acid-CoA ligase (tetradecanoate transport via vectoral Co-A coupling) | ATP [cytosol] + Coenzyme A [cytosol] + H+ [periplasm] + Tetradecanoate (n-C14:0) [periplasm] => AMP [cytosol] + H+ [cytosol] + Diphosphate [cytosol] + Tetradecanoyl-CoA (n-C14:0CoA) [cytosol] | several | - | contig00003_104 or contig00003_574 | -
Fatty-acid-CoA thioesterase (tetradecanoate) | H2O + Tetradecanoyl-CoA (n-C14:0CoA) => Coenzyme A + H+ + Tetradecanoate (n-C14:0) | cytosol | 3.1.2.2 | contig00002_802 or contig00003_538 | -
Fatty-acid-CoA ligase (tetradecenoate transport via vectoral Co-A coupling) | ATP [cytosol] + Coenzyme A [cytosol] + H+ [periplasm] + Tetradecenoate (n-C14:1) [periplasm] => AMP [cytosol] + H+ [cytosol] + Diphosphate [cytosol] + Tetradecenoyl-CoA (n-C14:1CoA) [cytosol] | several | - | contig00003_104 or contig00003_574 | -
Fatty-acid-CoA thioesterase (tetradecenoate) | H2O + Tetradecenoyl-CoA (n-C14:1CoA) => Coenzyme A + H+ + Tetradecenoate (n-C14:1) | cytosol | - | contig00003_538 | -
Acyl-[acyl-carrier-protein] synthetase  (n-C14:1) | Acyl carrier protein + ATP + Tetradecenoate (n-C14:1) => AMP + Diphosphate + Cis-tetradec-7-enoyl-[acyl-carrier protein] (n-C14:1) | cytosol | 6.2.1.20 | - | -
Fatty-acid-CoA ligase (hexadecanoate transport via vectoral Co-A coupling) | ATP [cytosol] + Coenzyme A [cytosol] + H+ [periplasm] + Hexadecanoate (n-C16:0) [periplasm] => AMP [cytosol] + H+ [cytosol] + Palmitoyl-CoA (n-C16:0CoA) [cytosol] + Diphosphate [cytosol] | several | - | contig00003_104 or contig00003_574 | -
Fatty-acid-CoA thioesterase (hexadecanoate) | H2O + Palmitoyl-CoA (n-C16:0CoA) => Coenzyme A + H+ + Hexadecanoate (n-C16:0) | cytosol | 3.1.2.2, 3.1.2.22 | contig00002_802 or contig00003_538 | -
Fatty-acid-CoA ligase (hexadecenoate transport via vectoral Co-A coupling) | ATP [cytosol] + Coenzyme A [cytosol] + H+ [periplasm] + Hexadecenoate (n-C16:1) [periplasm] => AMP [cytosol] + H+ [cytosol] + Hexadecenoyl-CoA (n-C16:1CoA) [cytosol] + Diphosphate [cytosol] | several | - | contig00003_104 or contig00003_574 | -
Fatty-acid-CoA thioesterase (hexadecenoate) | H2O + Hexadecenoyl-CoA (n-C16:1CoA) => Coenzyme A + H+ + Hexadecenoate (n-C16:1) | cytosol | - | contig00002_802 or contig00003_538 | -
Fatty-acid-CoA ligase (octadecanoate transport via vectoral Co-A coupling) | ATP [cytosol] + Coenzyme A [cytosol] + H+ [periplasm] + Octadecanoate (n-C18:0) [periplasm] => AMP [cytosol] + H+ [cytosol] + Diphosphate [cytosol] + Stearoyl-CoA (n-C18:0CoA) [cytosol] | several | - | contig00003_104 or contig00003_574 | -
Fatty-acid-CoA thioesterase (octadecanoate) | H2O + Stearoyl-CoA (n-C18:0CoA) => Coenzyme A + H+ + Octadecanoate (n-C18:0) | cytosol | 3.1.2.2 | contig00003_538 | -
Fatty-acid-CoA ligase (octadecenoate transport via vectoral Co-A coupling) | ATP [cytosol] + Coenzyme A [cytosol] + H+ [periplasm] + Octadecenoate (n-C18:1) [periplasm] => AMP [cytosol] + H+ [cytosol] + Octadecenoyl-CoA (n-C18:1CoA) [cytosol] + Diphosphate [cytosol] | several | - | contig00003_104 or contig00003_574 | -
Fatty-acid-CoA thioesterase (octadecenoate) | H2O + Octadecenoyl-CoA (n-C18:1CoA) => Coenzyme A + H+ + Octadecenoate (n-C18:1) | cytosol | - | contig00003_538 | -
Fatty-acid-CoA ligase (hexanoate transport via vectoral Co-A coupling) | ATP [cytosol] + Coenzyme A [cytosol] + H+ [periplasm] + Hexanoate (n-C6:0) [periplasm] => AMP [cytosol] + H+ [cytosol] + Hexanoyl-CoA (n-C6:0CoA) [cytosol] + Diphosphate [cytosol] | several | - | contig00003_104 or contig00003_574 | -
Fatty-acid-CoA thioesterase (hexanoate) | H2O + Hexanoyl-CoA (n-C6:0CoA) => Coenzyme A + H+ + Hexanoate (n-C6:0) | cytosol | - | contig00003_538 | -
Fatty-acid-CoA ligase (octanoate transport via vectoral Co-A coupling) | ATP [cytosol] + Coenzyme A [cytosol] + H+ [periplasm] + Octanoate (n-C8:0) [periplasm] => AMP [cytosol] + H+ [cytosol] + Octanoyl-CoA (n-C8:0CoA) [cytosol] + Diphosphate [cytosol] | several | - | contig00003_104 or contig00003_574 | -
Fatty-acid-CoA thioesterase (octanoate) | H2O + Octanoyl-CoA (n-C8:0CoA) => Coenzyme A + H+ + Octanoate (n-C8:0) | cytosol | - | contig00003_538 | -
UTP-glucose-1-phosphate uridylyltransferase (irreversible) | D-Glucose 1-phosphate + H+ + UTP => Diphosphate + UDPglucose | cytosol | 2.7.7.64, 2.7.7.9 | contig00004_571 | -
UDP-N-acetylglucosamine 1-carboxyvinyltransferase | Phosphoenolpyruvate + UDP-N-acetyl-D-glucosamine => Phosphate + UDP-N-acetyl-3-O-(1-carboxyvinyl)-D-glucosamine | cytosol | 2.5.1.7 | contig00003_646 | -
UDP-N-acetylenolpyruvoylglucosamine reductase | H+ + Nicotinamide adenine dinucleotide phosphate - reduced + UDP-N-acetyl-3-O-(1-carboxyvinyl)-D-glucosamine => Nicotinamide adenine dinucleotide phosphate + UDP-N-acetylmuramate | cytosol | 1.3.1.98 | - | -
UDP-N-acetylmuramoyl-L-alanine synthetase | L-Alanine + ATP + UDP-N-acetylmuramate => ADP + H+ + Phosphate + UDP-N-acetylmuramoyl-L-alanine | cytosol | 6.3.2.8 | - | -
UDP-N-acetylmuramoyl-L-alanyl-D-glutamate synthetase | ATP + D-Glutamate + UDP-N-acetylmuramoyl-L-alanine => ADP + H+ + Phosphate + UDP-N-acetylmuramoyl-L-alanyl-D-glutamate | cytosol | 6.3.2.9 | - | -
UDP-N-acetylmuramoyl-L-alanyl-D-glutamyl-meso-2,6-diaminopimelate synthetase | Meso-2,6-Diaminoheptanedioate + ATP + UDP-N-acetylmuramoyl-L-alanyl-D-glutamate => ADP + H+ + Phosphate + UDP-N-acetylmuramoyl-L-alanyl-D-gamma-glutamyl-meso-2,6-diaminopimelate | cytosol | 6.3.2.13 | - | -
Undecaprenyl-diphosphatase | H2O + Undecaprenyl diphosphate => H+ + Phosphate + Undecaprenyl phosphate | cytosol | - | - | -
Undecaprenyl phosphate transport (external to cytoplasm) | Undecaprenyl phosphate [extracellular space] => Undecaprenyl phosphate [cytosol] | several | - | - | -
Glucosamine-1-phosphate N-acetyltransferase | Acetyl-CoA + D-Glucosamine 1-phosphate => N-Acetyl-D-glucosamine 1-phosphate + Coenzyme A + H+ | cytosol | 2.3.1.157, 2.3.1.4 | - | -
Glutamine-fructose-6-phosphate transaminase | D-Fructose 6-phosphate + L-Glutamine => D-Glucosamine 6-phosphate + L-Glutamate | cytosol | 2.6.1.16 | - | -
Phosphoglucosamine mutase | D-Glucosamine 1-phosphate <=> D-Glucosamine 6-phosphate | cytosol | 5.4.2.10 | - | -
GDP-mannose phyrophosphatase | GDP-D-mannose + H2O => GMP + 2 H+ + D-Mannose 1-phosphate | cytosol | 3.6.1.-, 3.6.1.21 | contig00004_403 | -
Mannose-1-phosphate guanylyltransferase (GDP) | GDP + H+ + D-Mannose 1-phosphate => GDP-D-mannose + Phosphate | cytosol | 2.7.7.22 | contig00001_374 or contig00006_95 | -

Genes: contig00003_643, contig00003_538, contig00002_802, contig00003_104, contig00003_574, contig00004_571, contig00004_403, contig00001_374, contig00006_95, contig00003_646

Subsystem: Cell Envelope Biosynthesis